Cardiolipin Biosynthesis CL(i-13:0/18:0/19:0/i-19:0) (PW326097)

Organism: Mus musculus
Category: Metabolic
Propagated by homology from PW241823

Description
Cardiolipin (CL) is an important component of the inner mitochondrial membrane where it constitutes about 20% of the total lipid composition. It is essential for the optimal function of numerous enzymes that are involved in mitochondrial energy metabolism (Wikipedia). Cardiolipin biosynthesis occurs mainly in the mitochondria, but there also exists an alternative synthesis route for CDP-diacylglycerol that takes place in the endoplasmic reticulum. This second route may supplement this pathway. All membrane-localized enzymes are coloured dark green in the image. First, dihydroxyacetone phosphate (or glycerone phosphate) from glycolysis is used by the cytosolic enzyme glycerol-3-phosphate dehydrogenase [NAD(+)] to synthesize sn-glycerol 3-phosphate. Second, the mitochondrial outer membrane enzyme glycerol-3-phosphate acyltransferase esterifies an acyl-group to the sn-1 position of sn-glycerol 3-phosphate to form 1-acyl-sn-glycerol 3-phosphate (lysophosphatidic acid or LPA). Third, the enzyme 1-acyl-sn-glycerol-3-phosphate acyltransferase converts LPA into phosphatidic acid (PA or 1,2-diacyl-sn-glycerol 3-phosphate) by esterifying an acyl-group to the sn-2 position of the glycerol backbone. PA is then transferred to the inner mitochondrial membrane to continue cardiolipin synthesis. Fourth, magnesium-dependent phosphatidate cytidylyltransferase catalyzes the conversion of PA into CDP-diacylglycerol. Fifth, CDP-diacylglycerol--glycerol-3-phosphate 3-phosphatidyltransferase synthesizes phosphatidylglycerophosphate (PGP). Sixth, phosphatidylglycerophosphatase and protein-tyrosine phosphatase dephosphorylates PGP to form phosphatidylglycerol (PG). Last, cardiolipin synthase catalyzes the synthesis of cardiolipin by transferring a phosphatidyl group from a second CDP-diacylglycerol to PG. It requires a divalent metal cation cofactor.

Reactions among these elements
1. Dihydroxyacetone phosphate + NADH => Glycerol 3-phosphate + NAD; catalysed by Glycerol-3-phosphate dehydrogenase [NAD(+)], cytoplasmic (Gpd1)
2. Isotridecanoyl-CoA + Glycerol 3-phosphate => Coenzyme A + LysoPA(i-13:0/0:0); catalysed by Glycerol-3-phosphate acyltransferase

Proteins
Glycerol-3-phosphate dehydrogenase [NAD(+)], cytoplasmic (Gpd1, P13707); Glycerol-3-phosphate dehydrogenase [NAD(+)], cytoplasmic (Gpd1, Q5DTS5); 1-Acyl-sn-glycerol-3-phosphate acyltransferase epsilon (Agpat5, Q9D1E8); 1-acyl-sn-glycerol-3-phosphate acyltransferase epsilon (Agpat5, Q8CGN6); Phosphatidate cytidylyltransferase 2 (Cds2, Q99L43); Phosphatidate cytidylyltransferase 2 (Cds2, Q6NSU1); CDP-diacylglycerol--glycerol-3-phosphate 3-phosphatidyltransferase, mitochondrial (Pgs1, Q8BHF7); CDP-diacylglycerol--glycerol-3-phosphate 3-phosphatidyltransferase, mitochondrial (Pgs1, Q8R4R7); Phosphatidylglycerophosphatase and protein-tyrosine phosphatase 1 (Ptpmt1, Q66GT5); Phosphatidylglycerophosphatase and protein-tyrosine phosphatase 1 (Ptpmt1, Q9D622); Glycerol-3-phosphate acyltransferase; Cardiolipin synthase

Genes in the diagram
Gpam, Crls1

Metabolites
Coenzyme A; Cytidine monophosphate; Cytidine triphosphate; Dihydroxyacetone phosphate; Glycerol 3-phosphate; Hydrogen Ion; Isotridecanoyl-CoA; LysoPA(i-13:0/0:0); NAD; NADH; PG(16:0/16:0); Phosphate; Pyrophosphate; Stearoyl-CoA; Water